One subsystem of Generic genome-scale metabolic model of Homo sapiens (vttresearch/Comp2GPR), a genome-scale metabolic model of Homo sapiens: 3 reactions and 6 genes.
The model file names no subsystems; reactions are grouped by the subsystem or pathway that their identifiers have in BiGG, VMH, KEGG or MetaCyc, so a group may be only a fragment of its pathway.

- 2-methoxy-6-(all-trans-decaprenyl)phenol + H+ + NADPH + O2 → 2-methoxy-6-all trans-decaprenyl-2-methoxy-1,4-benzoquinol + H2O + NADP+ in the mitochondria. coenzyme Q6, monooxygenase (2-methoxy-6-(all-trans-decaprenyl)phenol) (EC 1.14.13.-), encoded by COQ9 and COQ5 and COQ7 and COQ3 and COQ6 and COQ4. MetaNetX MNXR122726.
- 2-methoxy-6-all trans-decaprenyl-2-methoxy-1,4-benzoquinol + SAM → 6-methoxy-3-methyl-2-all-trans-decaprenyl-1,4-benzoquinol + H+ + SAH in the mitochondria. coenzyme Q5, methyltransferase (2-methoxy-6-all trans...) (EC 2.1.1.201), encoded by COQ9 and COQ5 and COQ7 and COQ3 and COQ6 and COQ4. Rhea 44764; MetaNetX MNXR189327.
- 6-methoxy-3-methyl-2-all-trans-decaprenyl-1,4-benzoquinol + H+ + NADPH + O2 → 3-demethylubiquinol-10 + H2O + NADP+ in the mitochondria. coenzyme Q7, hydroxylase (EC 1.14.-.-), encoded by COQ9 and COQ5 and COQ7 and COQ3 and COQ6 and COQ4. MetaNetX MNXR158840.

Subsystem: Ubiquinone synthesis